AGORA2 Prevotella disiens JCM 6334: CoA synthesis
Organism: Prevotella disiens JCM 6334
10 reactions and 8 genes.
Reactions are grouped by the subsystem they have in other AGORA2 strains.

- apoprotein + CoA -> acyl carrier protein + H+ + adenosine 3,5-bismonophosphate(4-) in the cytoplasm. acyl-carrier protein synthase (EC 2.7.8.7), encoded by g.208292.CDS.609.
- beta-alanine + ATP + (R)-Pantoate -> AMP + H+ + (R)-Pantothenate + Diphosphate in the cytoplasm. pantothenate synthase (EC 6.3.2.1), encoded by g.208292.CDS.2205.
- ATP + (R)-Pantothenate -> D-4-Phosphopantothenate + ADP + H+ in the cytoplasm. Pantothenate Kinase (EC 2.7.1.33), encoded by g.208292.CDS.445.
- D-4-Phosphopantothenate + ATP + L-cysteine -> N-((R)-4-Phosphopantothenoyl)-L-cysteine + AMP + H+ + Diphosphate in the cytoplasm. Phosphopantothenate-Cysteine Ligase (EC 6.3.2.-, 6.3.2.5), encoded by g.208292.CDS.2412.
- N-((R)-4-Phosphopantothenoyl)-L-cysteine + H+ -> CO2 + Pantetheine 4-phosphate in the cytoplasm. Phosphopantothenoylcysteine Decarboxylase (EC 4.1.1.36), encoded by g.208292.CDS.2412 and g.208292.CDS.2412.
- ATP + H+ + Pantetheine 4-phosphate -> Dephospho-CoA + Diphosphate in the cytoplasm. Phosphopantetheine Adenylyltransferase (Ec 2.7.7.3), encoded by g.208292.CDS.1624.
- ATP + Dephospho-CoA -> ADP + CoA + H+ in the cytoplasm. Dephospho Coenzyme A Kinase (EC 2.7.1.24), encoded by g.208292.CDS.1833.
- D-4-Phosphopantothenate + CTP + L-cysteine -> N-((R)-4-Phosphopantothenoyl)-L-cysteine + CMP + H+ + Diphosphate in the cytoplasm. (R)-4-Phosphopantothenate:L-Cysteine Ligase Ec:6.3.2.5, encoded by g.208292.CDS.2412.
- 2-Dehydropantoate <-> 3-methyl-2-oxobutanoate + formaldehyde in the cytoplasm. 2 dehydropantoate formaldehyde lyase 3 methyl 2 oxobutanoate forming, encoded by g.208292.CDS.2060.
- 3-methyl-2-oxobutanoate + H2O + 5,10-Methylenetetrahydrofolate -> 2-Dehydropantoate + 5,6,7,8-Tetrahydrofolate in the cytoplasm. 3-methyl-2-oxobutanoate hydroxymethyltransferase (EC 2.1.2.11), encoded by g.208292.CDS.1575 or g.208292.CDS.2060.

Genes: g.208292.CDS.2060, g.208292.CDS.609, g.208292.CDS.1833, g.208292.CDS.1575, g.208292.CDS.2205, g.208292.CDS.445, g.208292.CDS.2412, g.208292.CDS.1624